AGORA 1.03 Helicobacter bilis ATCC 43879: Oxidative phosphorylation
Organism: Helicobacter bilis ATCC 43879
4 reactions and 12 genes.

1. Cytochrome Cbb3 oxidase (Ubiquinol) (CCOuq)
   4 proton [cytosol] + 0.5 O2 [cytosol] + Ubiquinol-8 [cytosol] -> Water [cytosol] + 4 proton [extracellular space] + Ubiquinone-8 [cytosol]

2. cytochrome-c oxidase (2 protons) (CYO1b)
   2 Ferrocytochrome C + 2 proton + 0.5 O2 -> 2 Ferricytochrome c + Water  (cytosol)
   Genes: 613026.4.peg.1478 and 613026.4.peg.1479 and 613026.4.peg.1480 and 613026.4.peg.1481

3. Cytochrome oxidase, proton pump (Menaquinol) (CYOmq)
   4 proton [cytosol] + Menaquinol 8 [cytosol] + 0.5 O2 [cytosol] -> Water [cytosol] + 4 proton [extracellular space] + Menaquinone 8 [cytosol]
   Genes: (HRAG_01421 and HRAG_01422 and HRAG_01423 and HRAG_01424) or (HRAG_00771 and HRAG_00770 and HRAG_00769)

4. Inorganic Diphosphatase (PPA), EC 3.6.1.1
   Water + Diphosphate -> proton + 2 hydrogenphosphate  (cytosol)
   Genes: 613026.4.peg.998

Genes: 613026.4.peg.1478, 613026.4.peg.1479, 613026.4.peg.1480, 613026.4.peg.1481, HRAG_01421, HRAG_01422, HRAG_01423, HRAG_01424, HRAG_00771, HRAG_00770, HRAG_00769, 613026.4.peg.998